Transport, extracellular in an organism or community that the file does not name
Subsystem of Hpylori_iIT341.v1 (cnapy-org/metabolic-pathway-maps), a genome-scale metabolic model of an organism or community that the file does not name. It holds 36 reactions.
The model file names no subsystems; reactions are grouped by the subsystem or pathway that their identifiers have in BiGG, VMH, KEGG or MetaCyc, so a group may be only a fragment of its pathway.

- H+ [extraorganism] + L-Lysine [extraorganism] <-> H+ [cytosol] + L-Lysine [cytosol]. L-lysine reversible transport via proton symport, no gene assigned.
- H+ [extraorganism] + L-Proline [extraorganism] <-> H+ [cytosol] + L-Proline [cytosol]. L-proline reversible transport via proton symport, no gene assigned.
- Sodium [extraorganism] + L-Proline [extraorganism] <-> Sodium [cytosol] + L-Proline [cytosol]. proline transporter, no gene assigned.
- Glycine [extraorganism] + H+ [extraorganism] -> Glycine [cytosol] + H+ [cytosol]. glycine transport in via proton symport, no gene assigned.
- Ammonium [extraorganism] <-> Ammonium [cytosol]. ammonia reversible transport, no gene assigned.
- H+ [extraorganism] + Uridine [extraorganism] -> H+ [cytosol] + Uridine [cytosol]. uridine transport in via proton symport, no gene assigned.
- Nitric oxide [extraorganism] <-> Nitric oxide [cytosol]. NO transport (diffusion), no gene assigned.
- L-Arginine [extraorganism] + H+ [extraorganism] <-> L-Arginine [cytosol] + H+ [cytosol]. L-arganine reversible transport via proton symport, no gene assigned.
- L-Alanine [extraorganism] + Sodium [extraorganism] -> L-Alanine [cytosol] + Sodium [cytosol]. Alanine-Sodium symporter, no gene assigned.
- L-Alanine [extraorganism] + H+ [extraorganism] -> L-Alanine [cytosol] + H+ [cytosol]. L-alanine transport in via proton symport, no gene assigned.
- Guanosine [extraorganism] + H+ [extraorganism] -> Guanosine [cytosol] + H+ [cytosol]. guanosine transport in via proton symport, no gene assigned.
- H+ [extraorganism] + Orotate [extraorganism] -> H+ [cytosol] + Orotate [cytosol]. oroatp, no gene assigned.
- Ethanol [extraorganism] + H+ [extraorganism] <-> Ethanol [cytosol] + H+ [cytosol]. ethanol reversible transport via proton symport, no gene assigned.
- Guanine [extraorganism] <-> Guanine [cytosol]. Guanine transport, no gene assigned.
- H+ [extraorganism] + Pyruvate [extraorganism] <-> H+ [cytosol] + Pyruvate [cytosol]. pyruvate reversible transport via proton symport, no gene assigned.
- Deoxyuridine [extraorganism] + H+ [extraorganism] -> Deoxyuridine [cytosol] + H+ [cytosol]. deoxyuridine transport in via proton symport, no gene assigned.
- O2 [extraorganism] <-> O2 [cytosol]. o2 transport (diffusion), no gene assigned.
- Deoxyadenosine [extraorganism] + H+ [extraorganism] -> Deoxyadenosine [cytosol] + H+ [cytosol]. deoxyadenosine transport in via proton symport, no gene assigned.
- Acetate [extraorganism] + H+ [extraorganism] <-> Acetate [cytosol] + H+ [cytosol]. acetate reversible transport via proton symport, no gene assigned.
- 2-Oxoglutarate [extraorganism] + H+ [extraorganism] <-> 2-Oxoglutarate [cytosol] + H+ [cytosol]. _2-oxoglutarate reversible transport via symport, no gene assigned.
- Adenine [extraorganism] + H+ [extraorganism] -> Adenine [cytosol] + H+ [cytosol]. adenine transport in via proton symport, no gene assigned.
- CO2 [extraorganism] <-> CO2 [cytosol]. CO2 transporter via diffusion, no gene assigned.
- Deoxycytidine [extraorganism] + H+ [extraorganism] -> Deoxycytidine [cytosol] + H+ [cytosol]. deoxycytidine transport in via proton symport, no gene assigned.
- H+ [extraorganism] + Phosphate [extraorganism] <-> H+ [cytosol] + Phosphate [cytosol]. phosphate reversible transport via symport, no gene assigned.
- H+ [extraorganism] + Ornithine [extraorganism] <-> H+ [cytosol] + Ornithine [cytosol]. orntithine reversible transport in via proton symport, no gene assigned.
- H+ [extraorganism] + Succinate [extraorganism] <-> H+ [cytosol] + Succinate [cytosol]. succinate transport via proton symport, no gene assigned.
- H2O [extraorganism] <-> H2O [cytosol]. H2O transport via diffusion, no gene assigned.
- Formate [extraorganism] <-> Formate [cytosol]. formate transport via diffusion, no gene assigned.
- Acetoacetate [extraorganism] + H+ [extraorganism] <-> Acetoacetate [cytosol] + H+ [cytosol]. acetoacetate transport via proton symport, no gene assigned.
- Hypoxanthine [extraorganism] <-> Hypoxanthine [cytosol]. Hypoxanthine transport, no gene assigned.
- Urea [extraorganism] <-> Urea [cytosol]. Urea transport via facilitate diffusion, no gene assigned.
- H+ [extraorganism] + Sodium [cytosol] <-> H+ [cytosol] + Sodium [extraorganism]. sodium proton antiporter (H:NA is 1:1), no gene assigned.
- Acetaldehyde [extraorganism] <-> Acetaldehyde [cytosol]. acetaldehyde reversible transport, no gene assigned.
- H+ [extraorganism] + L-Lactate [extraorganism] <-> H+ [cytosol] + L-Lactate [cytosol]. L-lactate reversible transport via proton symport, no gene assigned.
- D-Glucose [extraorganism] + H+ [extraorganism] -> D-Glucose [cytosol] + H+ [cytosol]. D-glucose transport in via proton symport, no gene assigned.
- H+ [extraorganism] + NMN [extraorganism] -> H+ [cytosol] + NMN [cytosol]. nmntp, no gene assigned.